Phenylalanine metabolism in Salmonella enterica subsp enterica serovar Montevideo str CT 02035321
Subsystem of AGORA2 Salmonella enterica subsp enterica serovar Montevideo str CT 02035321, a genome-scale metabolic model of Salmonella enterica subsp enterica serovar Montevideo str CT 02035321, version 2.01. It holds 12 reactions and 20 genes.

1. L-Arogenate hydro-lyase, EC 4.2.1.51
   L-Arogenate + H+ → CO2 + H2O + L-phenylalanine  (cytosol)
   Genes: 882860.3.555_14.peg

2. Phenylalanine Transaminase, EC 2.6.1.1, 2.6.1.42, 2.6.1.5, 2.6.1.57, 2.6.1.58, 2.6.1.9
   2-Oxoglutarate + L-phenylalanine ⇌ L-glutamate + keto-phenylpyruvate  (cytosol)
   Genes: 882860.3.1007_21.peg or 882860.3.158_21.peg or 882860.3.1822_16.peg or 882860.3.397_20.peg or 882860.3.960_21.peg

3. 3-deoxy-D-arabino-heptulosonate 7-phosphate synthetase, EC 4.1.2.15
   D-Erythrose 4-phosphate + H2O + Phosphoenolpyruvate → 2-Dehydro-3-deoxy-D-arabino-heptonate 7-phosphate + phosphate  (cytosol)
   Genes: unknown gene and (SEEM5321_RS15765 or SEEM5321_RS06195 or SEEM5321_RS14470) and unknown gene

4. 3-dehydroquinate synthase, EC 4.2.3.4
   2-Dehydro-3-deoxy-D-arabino-heptonate 7-phosphate → 3-Dehydroquinate + phosphate  (cytosol)
   Genes: SEEM5321_RS15475

5. 3-dehydroquinate dehydratase, irreversible, EC 4.2.1.10
   3-Dehydroquinate → 3-Dehydroshikimate + H2O  (cytosol)
   Genes: SEEM5321_RS06140

6. shikimate dehydrogenase, EC 1.1.1.25
   3-Dehydroshikimate + H+ + NADPH ⇌ NADP+ + Shikimate  (cytosol)
   Genes: SEEM5321_RS08770 or SEEM5321_RS06135 or SEEM5321_RS08395

7. shikimate kinase, EC 2.7.1.71
   ATP + Shikimate → ADP + H+ + Shikimate 5-phosphate  (cytosol)
   Genes: 882860.3.2604_3.peg or 882860.3.3147_1.peg

8. 3-phosphoshikimate 1-carboxyvinyltransferase, EC 2.5.1.19
   Phosphoenolpyruvate + Shikimate 5-phosphate ⇌ 5-O-(1-Carboxyvinyl)-3-phosphoshikimate + phosphate  (cytosol)
   Genes: 882860.3.137_6.peg

9. chorismate synthase, EC 4.2.3.5
   5-O-(1-Carboxyvinyl)-3-phosphoshikimate → chorismate + phosphate  (cytosol)
   Genes: 882860.3.3496.peg

10. chorismate mutase, EC 5.4.99.5
   chorismate → Prephenate  (cytosol)
   Genes: 882860.3.3215_10_23.peg or 882860.3.3217_10_13.peg

11. L-arogenate:2-oxoglutarate aminotransferase, EC 2.6.1.57
   L-Arogenate + Oxaloacetate ⇌ L-aspartate + Prephenate  (cytosol)
   Genes: 882860.3.1007_21.peg or 882860.3.158_21.peg or 882860.3.1822_16.peg or 882860.3.397_20.peg or 882860.3.960_21.peg

12. prephenate dehydratase, EC 4.2.1.51
   H+ + Prephenate → CO2 + H2O + keto-phenylpyruvate  (cytosol)
   Genes: 882860.3.3217_10_13.peg or 882860.3.555_14.peg

Genes: 882860.3.555_14.peg, 882860.3.3215_10_23.peg, 882860.3.3217_10_13.peg, 882860.3.3496.peg, SEEM5321_RS15765, SEEM5321_RS06195, SEEM5321_RS14470, SEEM5321_RS15475, SEEM5321_RS06140, 882860.3.1007_21.peg, 882860.3.158_21.peg, 882860.3.1822_16.peg, 882860.3.397_20.peg, 882860.3.960_21.peg, 882860.3.137_6.peg, SEEM5321_RS08770, SEEM5321_RS06135, SEEM5321_RS08395, 882860.3.2604_3.peg, 882860.3.3147_1.peg